One subsystem of Citrus_sinensis_SEED_model (dengxiao01/model_contorl), a genome-scale metabolic model of Citrus sinensis: 10 reactions and 24 genes.
The model file names no subsystems; reactions are grouped by the subsystem or pathway that their identifiers have in BiGG, VMH, KEGG or MetaCyc, so a group may be only a fragment of its pathway.

- H+ + UDPglucuronate → CO2 + UDP-xylose in the cytosol_0. UDP D glucuronate carboxy lyase UDP D xylose forming (EC 4.1.1.35), encoded by orange1.1g013467m or orange1.1g014011m or orange1.1g013226m or orange1.1g019293m or orange1.1g016370m or orange1.1g019062m.
- H2O + Sucrose → ALPHA-D-GLUCOSE + FRUCTOSE in the stroma_0. sucrose alpha glucohydrolase d0 (EC 3.2.1.20, 3.2.1.26, 3.2.1.48), encoded by orange1.1g005783m or orange1.1g048475m or orange1.1g035779m or orange1.1g006329m or orange1.1g006488m or orange1.1g006131m.
- ATP + FRUCTOSE → ADP + H+ + 6-O-phosphonato-beta-D-fructofuranose in the stroma_0. ATP:D-fructose 6-phosphotransferase (EC 2.7.1.1, 2.7.1.4), encoded by orange1.1g029908m or orange1.1g044512m or orange1.1g018696m or orange1.1g015777m.
- H2O + Sucrose → ALPHA-D-GLUCOSE + FRUCTOSE in the mitochondria_0. sucrose alpha glucohydrolase m0 (EC 3.2.1.20, 3.2.1.26, 3.2.1.48), encoded by orange1.1g005783m or orange1.1g048475m or orange1.1g035779m or orange1.1g006329m or orange1.1g006488m or orange1.1g006131m.
- ATP + FRUCTOSE → ADP + H+ + 6-O-phosphonato-beta-D-fructofuranose in the mitochondria_0. ATP:D-fructose 6-phosphotransferase (EC 2.7.1.1, 2.7.1.4), encoded by orange1.1g010895m or orange1.1g011505m or orange1.1g010456m.
- H2O + Sucrose → ALPHA-D-GLUCOSE + FRUCTOSE in the nucleus_0. sucrose alpha glucohydrolase n0 (EC 3.2.1.20, 3.2.1.26, 3.2.1.48), encoded by orange1.1g005783m or orange1.1g048475m or orange1.1g035779m or orange1.1g006329m or orange1.1g006488m or orange1.1g006131m.
- H2O + 6-Phosphosucrose ⇌ Phosphate + Sucrose in the cytosol_0. sucrose 6F phosphate phosphohydrolase (EC 3.1.3.24), encoded by orange1.1g014638m.
- H2O + Sucrose → ALPHA-D-GLUCOSE + FRUCTOSE in the cytosol_0. sucrose alpha glucohydrolase (EC 3.2.1.20, 3.2.1.26, 3.2.1.48), encoded by orange1.1g005783m or orange1.1g048475m or orange1.1g035779m or orange1.1g006329m or orange1.1g006488m or orange1.1g006131m.
- ATP + FRUCTOSE → ADP + H+ + 6-O-phosphonato-beta-D-fructofuranose in the cytosol_0. ATP:D-fructose 6-phosphotransferase (EC 2.7.1.1, 2.7.1.4), encoded by orange1.1g029908m or orange1.1g044512m or orange1.1g018696m or orange1.1g015777m.
- UDP-glucose + 6-O-phosphonato-beta-D-fructofuranose ⇌ UDP + 6-Phosphosucrose in the cytosol_0. UDP glucose D fructose 6 phosphate 2 alpha D glucosyltransferase (EC 2.4.1.14), encoded by orange1.1g001541m or orange1.1g001557m or orange1.1g001705m or orange1.1g001492m.

Subsystem: Starch and sucrose metabolism